# Exopolysaccharide biosynthesis - Moraxella sp. DOX410
KEGG pathway mow00543
Organism: Moraxella sp. DOX410 (Prokaryotes > Bacteria > other Gammaproteobacteria > Moraxella)
Projected from a reference pathway through KEGG orthologs, so not all of it need apply to this organism.
Only part of this genome's gene assignments is listed here.
Class: Metabolism > Glycan biosynthesis and metabolism

Extracellular polysaccharides or exopolysaccharides (EPS) are diverse macromolecules synthesized by microorganisms and secreted into the surrounding environment. Major parts of biofilms for bacterial communities are formed by exopolysaccharides, such as colonic acid, alginate, Psl polysaccharide, poly-N-acetyl-glucosamine and vibrio polysaccharide. Other examples of EPSs include amylovoran and stewartan in plant-pathogenic bacteria, as well as industrially used xanthan.

## Genes
cysE (RNZ41_04430): serine O-acetyltransferase [K00640; EC 2.3.1.30]
